blankName (saracardoso/Metabolic_Models): Ascorbate and aldarate metabolism
Organism: Homo sapiens
11 reactions and 8 genes.

1. MAR06393
   hydroxide + monodehydroascorbate -> dehydroascorbic acid + H2O  (cytosol)
   Evidence: PMID 11160563

2. MAR06394, EC 1.8.5.-
   ascorbate + lipoic acid <-> dehydroascorbic acid + dihydrolipoate  (cytosol)
   Evidence: PMID 11160563

3. MAR06396
   dehydroascorbic acid + H+ + NADPH -> ascorbate + NADP+  (cytosol)
   Genes: GLRX2 or GLRX

4. MAR08619
   ascorbate + 2 H+ + 2 O2- -> dehydroascorbic acid + 2 H2O2  (cytosol) Closed in the default model.

5. MAR08620
   dehydroascorbic acid + 2 GSH -> ascorbate + GSSG  (cytosol) Closed in the default model.

6. MAR08621
   dehydroascorbic acid + H2O -> 2,3-diketo-L-gulonate  (cytosol) Closed in the default model.

7. MAR08624
   2,3-diketo-L-gulonate + H2O2 -> 2 H+ + oxalate + threonate  (cytosol) Closed in the default model.

8. MAR08345
   D-glucurono-6,3-lactone + H2O <-> glucuronate + H+  (endoplasmic reticulum)

9. MAR08346
   H2O + L-gulono-1,4-lactone -> H+ + L-gulonate  (endoplasmic reticulum)
   Genes: RGN Closed in the default model.

10. MAR08348
   D-glucurono-6,3-lactone + H+ + NADPH -> L-gulono-1,4-lactone + NADP+  (cytosol) Closed in the default model.

11. MAR08349, EC 1.2.1.3
   D-glucurono-6,3-lactone + 2 H2O + NAD+ -> D-glucarate + 3 H+ + NADH  (cytosol)
   Genes: ALDH3A2 or ALDH2 or ALDH1B1 or ALDH9A1 or ALDH7A1